Path2Models BMID000000141589: Lysine degradation
Organism: Bartonella clarridgeiae (strain CIP 104772 / 73)
2 reactions and 2 genes.
The model assigns no subsystems; reactions are grouped by the KEGG pathway of their KEGG reaction, so a group may be only a fragment of its pathway. Arrows are two-way because the pipeline did not curate directions.

1. 2-Oxoadipate:lipoamde 2-oxidoreductase(decarboxylating and acceptor-succinylating), EC 1.2.4.2
   2 H(+) + 2-oxoadipate(2-) + Enzyme N6-(lipoyl)lysine <=> CO(2) + [Dihydrolipoyllysine-residue succinyltransferase] S-glutaryldihydrolipoyllysine  (intracellular)
   Genes: BARCL_1378

2. Glutaryl-CoA:dihydrolipoamide S-succinyltransferase, EC 2.3.1.61
   dihydrolipoylprotein + glutaryl-CoA(5-) <=> CoA + [Dihydrolipoyllysine-residue succinyltransferase] S-glutaryldihydrolipoyllysine  (intracellular)
   Genes: BARCL_1377

Genes: BARCL_1378, BARCL_1377